Cardiolipin Biosynthesis CL(18:2(9Z,12Z)/20:3(11Z,14Z,17Z)/22:5(4Z,7Z,10Z,13Z,16Z)/18:4(6Z,9Z,12Z,15Z)) (SMP0332490, PW338190)

Organism: Mus musculus
Category: Metabolite Pathway / Metabolic
Propagated by homology from PW249946

Summary
Cardiolipin (CL) is an important component of the inner mitochondrial membrane where it constitutes about 20% of the total lipid composition. It is essential for the optimal function of numerous enzymes that are involved in mitochondrial energy metabolism (Wikipedia). Cardiolipin biosynthesis occurs mainly in the mitochondria, but there also exists an alternative synthesis route for CDP-diacylglycerol that takes place in the endoplasmic reticulum. This second route may supplement this pathway. All membrane-localized enzymes are coloured dark green in the image. First, dihydroxyacetone phosphate (or glycerone phosphate) from glycolysis is used by the cytosolic enzyme glycerol-3-phosphate dehydrogenase [NAD(+)] to synthesize sn-glycerol 3-phosphate. Second, the mitochondrial outer membrane enzyme glycerol-3-phosphate acyltransferase esterifies an acyl-group to the sn-1 position of sn-glycerol 3-phosphate to form 1-acyl-sn-glycerol 3-phosphate (lysophosphatidic acid or LPA). Third, the enzyme 1-acyl-sn-glycerol-3-phosphate acyltransferase converts LPA into phosphatidic acid (PA or 1,2-diacyl-sn-glycerol 3-phosphate) by esterifying an acyl-group to the sn-2 position of the glycerol backbone. PA is then transferred to the inner mitochondrial membrane to continue cardiolipin synthesis. Fourth, magnesium-dependent phosphatidate cytidylyltransferase catalyzes the conversion of PA into CDP-diacylglycerol. Fifth, CDP-diacylglycerol--glycerol-3-phosphate 3-phosphatidyltransferase synthesizes phosphatidylglycerophosphate (PGP). Sixth, phosphatidylglycerophosphatase and protein-tyrosine phosphatase dephosphorylates PGP to form phosphatidylglycerol (PG). Last, cardiolipin synthase catalyzes the synthesis of cardiolipin by transferring a phosphatidyl group from a second CDP-diacylglycerol to PG. It requires a divalent metal cation cofactor.

Reactions among these elements
1. Dihydroxyacetone phosphate + NADH => Glycerol 3-phosphate + NAD; catalysed by Glycerol-3-phosphate dehydrogenase [NAD(+)], cytoplasmic (Gpd1)
2. Linoleoyl-CoA + Glycerol 3-phosphate => Coenzyme A + LysoPA(18:2(9Z,12Z)/0:0); catalysed by Glycerol-3-phosphate acyltransferase (Gpam), glycerol-3-phosphate acyltransferase

Proteins
Glycerol-3-phosphate dehydrogenase [NAD(+)], cytoplasmic (Gpd1, P13707); Glycerol-3-phosphate dehydrogenase [NAD(+)], cytoplasmic (Gpd1, Q5DTS5); 1-Acyl-sn-glycerol-3-phosphate acyltransferase epsilon (Agpat5, Q9D1E8); 1-acyl-sn-glycerol-3-phosphate acyltransferase epsilon (Agpat5, Q8CGN6); Phosphatidate cytidylyltransferase 2 (Cds2, Q99L43); Phosphatidate cytidylyltransferase 2 (Cds2, Q6NSU1); CDP-diacylglycerol--glycerol-3-phosphate 3-phosphatidyltransferase, mitochondrial (Pgs1, Q8BHF7); CDP-diacylglycerol--glycerol-3-phosphate 3-phosphatidyltransferase, mitochondrial (Pgs1, Q8R4R7); Phosphatidylglycerophosphatase and protein-tyrosine phosphatase 1 (Ptpmt1, Q66GT5); Phosphatidylglycerophosphatase and protein-tyrosine phosphatase 1 (Ptpmt1, Q9D622); Glycerol-3-phosphate acyltransferase; Cardiolipin synthase

Genes in the diagram
Gpam, Crls1

Metabolites
Coenzyme A; Cytidine monophosphate; Cytidine triphosphate; Dihydroxyacetone phosphate; Eicosatrienoyl-CoA; Glycerol 3-phosphate; Hydrogen Ion; Linoleoyl-CoA; LysoPA(18:2(9Z,12Z)/0:0); NAD; NADH; PG(16:0/16:0); Phosphate; Pyrophosphate; Water

References
PMID 3027100, PMID 3755721, PMID 3015943, PMID 1721057, PMID 16682971, PMID 16141072